Glyoxylate Metabolism in Escherichia coli str. K-12 substr. MG1655
Subsystem of iML1515_updated (SchubertP/DeleteriousGenes), a genome-scale metabolic model of Escherichia coli str. K-12 substr. MG1655. It holds 5 reactions and 4 genes.

1. Glycerate kinase, EC 2.7.1.31
   ATP + (R)-Glycerate → 3-Phospho-D-glycerate + ADP + H+  (cytosol)
   Genes: glxK [b0514]
   Rhea 23516, 23517; KEGG R01514; MetaNetX MNXR100328

2. Dehydroglycine Hydratase
   Dehydroglycine + H2O + H+ → Glyoxylate + Ammonium  (cytosol)
   Genes: none (spontaneous)

3. Glyoxalate carboligase, EC 4.1.1.47
   2 Glyoxylate + H+ → 2-Hydroxy-3-oxopropanoate + CO2  (cytosol)
   Genes: gcl [b0507]
   Rhea 10136, 10137; KEGG R00013; MetaNetX MNXR100303

4. Glycolate dehydrogenase (NAD), EC 1.1.1.26, 1.1.1.29, 1.1.1.79
   Glyoxylate + H+ + NADH → Glycolate + NAD+  (cytosol)
   Genes: ghrB [b3553] or ghrA [b1033]
   Rhea 18229, 18230; KEGG R00717; MetaNetX MNXR100331

5. Glycolate dehydrogenase (NADP), EC 1.1.1.79
   Glyoxylate + H+ + NADPH → Glycolate + NADP+  (cytosol)
   Genes: ghrA [b1033] or ghrB [b3553]
   Rhea 10992, 10993; KEGG R00465; MetaNetX MNXR100332

Genes: gcl, ghrB, ghrA, glxK